Pathway: Carbon fixation in photosynthetic organisms - Buchnera aphidicola Ua (Uroleucon ambrosiae)
KEGG pathway buh00710
Organism: Buchnera aphidicola Ua (Uroleucon ambrosiae) (Prokaryotes > Bacteria > Enterobacteria > Buchnera)
The steps and any description are KEGG's general ones. This genome's genes are matched to them by orthology.
Class: Metabolism > Energy metabolism

Reductive pentose phosphate cycle (Calvin cycle) (module M00165, partly present):
(1) CO2 + D-Ribulose 1,5-bisphosphate => 3-Phospho-D-glycerate. Reaction R00024. No gene is listed for this step.
(2) 3-Phospho-D-glycerate => 3-Phospho-D-glyceroyl phosphate. ATP + 3-Phospho-D-glycerate <=> ADP + 3-Phospho-D-glyceroyl phosphate (R01512, EC 2.7.2.3). Catalysed by phosphoglycerate kinase: pgk (BUAMB_425).
(3) 3-Phospho-D-glyceroyl phosphate => D-Glyceraldehyde 3-phosphate. D-Glyceraldehyde 3-phosphate + Orthophosphate + NAD+ <=> 3-Phospho-D-glyceroyl phosphate + NADH + H+ (R01061, EC 1.2.1.12). Catalysed by glyceraldehyde 3-phosphate dehydrogenase (phosphorylating): gapA (BUAMB_279).
(4) D-Glyceraldehyde 3-phosphate <=> Glycerone phosphate (R01015, EC 5.3.1.1). Catalysed by triosephosphate isomerase (TIM): tpiA (BUAMB_288).
(5) D-Glyceraldehyde 3-phosphate + Glycerone phosphate => D-Fructose 1,6-bisphosphate. D-Fructose 1,6-bisphosphate <=> Glycerone phosphate + D-Glyceraldehyde 3-phosphate (R01068, EC 4.1.2.13). Catalysed by fructose-bisphosphate aldolase, class II: fba (BUAMB_426).
(6) D-Fructose 1,6-bisphosphate => D-Fructose 6-phosphate. Reaction R00762. No gene is listed for this step.
(7) D-Fructose 6-phosphate + D-Glyceraldehyde 3-phosphate <=> D-Erythrose 4-phosphate + D-Xylulose 5-phosphate (R01067, EC 2.2.1.1). Catalysed by transketolase: tktB (BUAMB_089).
(8) D-Erythrose 4-phosphate + Glycerone phosphate => Sedoheptulose 1,7-bisphosphate. Sedoheptulose 1,7-bisphosphate <=> Glycerone phosphate + D-Erythrose 4-phosphate (R01829, EC 4.1.2.13). Catalysed by fructose-bisphosphate aldolase, class II: fba.
(9) From the product of step 7: D-Erythrose 4-phosphate + D-Fructose 6-phosphate => Sedoheptulose 7-phosphate + D-Glyceraldehyde 3-phosphate. Sedoheptulose 7-phosphate + D-Glyceraldehyde 3-phosphate <=> D-Erythrose 4-phosphate + D-Fructose 6-phosphate (R08575, EC 2.2.1.2). Catalysed by transaldolase: talA (BUAMB_088).
(10) From the product of step 8: Sedoheptulose 1,7-bisphosphate => Sedoheptulose 7-phosphate. Reaction R01845. No gene is listed for this step.
(11) Sedoheptulose 7-phosphate + D-Glyceraldehyde 3-phosphate <=> D-Ribose 5-phosphate + D-Xylulose 5-phosphate (R01641, EC 2.2.1.1). Catalysed by transketolase: tktB.
(12) D-Ribose 5-phosphate <=> D-Ribulose 5-phosphate (R01056, EC 5.3.1.6). Catalysed by ribose 5-phosphate isomerase A: rpiA (BUAMB_387).
(13) From the product of step 11: D-Xylulose 5-phosphate => D-Ribulose 5-phosphate. D-Ribulose 5-phosphate <=> D-Xylulose 5-phosphate (R01529, EC 5.1.3.1). Catalysed by ribulose-phosphate 3-epimerase: rpe (BUAMB_511).
(14) D-Ribulose 5-phosphate => D-Ribulose 1,5-bisphosphate. Reaction R01523. No gene is listed for this step.
